Peptidoglycan biosynthesis in Thermosediminibacter oceani (strain ATCC BAA-1034 / DSM 16646 / JW/IW-1228P)
Subsystem of Path2Models BMID000000141425, a genome-scale metabolic model of Thermosediminibacter oceani (strain ATCC BAA-1034 / DSM 16646 / JW/IW-1228P). It holds 17 reactions and 25 genes.
The model assigns no subsystems; reactions are grouped by the KEGG pathway of their KEGG reaction, so a group may be only a fragment of its pathway. Arrows are two-way because the pipeline did not curate directions.

1. UDP-N-acetylmuramoyl-L-alanyl-D-glutamyl-meso-2,6-diaminoheptanedioate:D-alanyl-D-alanine ligase(ADP-forming), EC 6.3.2.10, 6.3.2.15
   H(+) + UDP-N-acetylmuramoyl-L-alanyl-D-glutamyl-6-carboxy-L-lysyl-D-alanyl-D-alanine + ADP + phosphate ⇌ UDP-N-acetylmuramoyl-L-alanyl-D-gamma-glutamyl-meso-2,6-diaminoheptanedioate(4-) + ATP + D-alanyl-D-alanine  (intracellular)
   Genes: Toce_0948 or MetaCyc_GHIS_959_MONOMER

2. D-alanine:D-alanine ligase (ADP-forming), EC 6.3.2.4
   H(+) + D-alanyl-D-alanine + ADP + phosphate ⇌ 2 D-alanine zwitterion + ATP  (intracellular)
   Genes: Toce_0210 or Toce_0466 or MetaCyc_GHIS_217_MONOMER or MetaCyc_GHIS_474_MONOMER

3. UDP-N-acetylmuramoyl-L-alanyl-D-glutamyl-L-lysine:alanyl-D-alanine ligase (ADP-forming), EC 6.3.2.10
   H(+) + ADP + UDP-N-acetyl-alpha-D-muramoyl-L-alanyl-gamma-D-glutamyl-L-lysyl-D-alanyl-D-alanine + phosphate ⇌ ATP + D-alanyl-D-alanine + UDP-N-acetylmuramoyl-L-alanyl-D-gamma-glutamyl-L-lysine(3-)  (intracellular)
   Genes: Toce_0948

4. UDP-N-acetylmuramoyl-L-alanyl-D-glutamate:L-lysine gamma-ligase (ADP-forming), EC 6.3.2.7
   H(+) + ADP + UDP-N-acetylmuramoyl-L-alanyl-D-gamma-glutamyl-L-lysine(3-) + phosphate ⇌ ATP + L-lysinium(1+) + UDP-N-acetylmuramoyl-L-alanyl-D-glutamate(4-)  (intracellular)
   Genes: MetaCyc_GHIS_958_MONOMER

5. UDP-N-acetylmuramoyl-L-alanyl-D-glutamate:(L)-meso-2,6-diaminoheptanedioate gamma-ligase (ADP-forming), EC 6.3.2.13
   H(+) + UDP-N-acetylmuramoyl-L-alanyl-D-gamma-glutamyl-meso-2,6-diaminoheptanedioate(4-) + ADP + phosphate ⇌ ATP + meso-2,6-diaminopimelic acid dizwitterion + UDP-N-acetylmuramoyl-L-alanyl-D-glutamate(4-)  (intracellular)
   Genes: Toce_0947 or MetaCyc_GHIS_958_MONOMER

6. UDP-N-acetylmuramoyl-L-alanine:D-glutamate ligase(ADP-forming), EC 6.3.2.9
   H(+) + ADP + phosphate + UDP-N-acetylmuramoyl-L-alanyl-D-glutamate(4-) ⇌ UDP-N-acetylmuramoyl-L-alaninate(3-) + ATP + D-glutamate  (intracellular)
   Genes: Toce_0950 or MetaCyc_GHIS_961_MONOMER

7. UDP-N-acetylmuramate:L-alanine ligase (ADP-forming), EC 6.3.2.8
   H(+) + UDP-N-acetylmuramoyl-L-alaninate(3-) + ADP + phosphate ⇌ ATP + L-alanine zwitterion + UDP-N-acetyl-alpha-D-muramate  (intracellular)
   Genes: Toce_0953 or MetaCyc_GHIS_964_MONOMER

8. UDP-N-acetylmuramate:NADP+ oxidoreductase, EC 1.1.1.158
   H(+) + NADH(2-) + UDP-N-acetyl-3-O-(1-carboxylatovinyl)-alpha-D-glucosamine ⇌ UDP-N-acetyl-alpha-D-muramate + NAD(+)  (intracellular)
   Genes: Toce_0851

9. UDP-N-acetylmuramate:NADP+ oxidoreductase, EC 1.1.1.158
   H(+) + UDP-N-acetyl-3-O-(1-carboxylatovinyl)-alpha-D-glucosamine + NADPH ⇌ NADP(+) + UDP-N-acetyl-alpha-D-muramate  (intracellular)
   Genes: Toce_0851 or MetaCyc_GHIS_860_MONOMER

10. undecaprenyl-diphosphate phosphohydrolase, EC 3.6.1.27
   H2O + Undecaprenyl diphosphate ⇌ H(+) + ditrans,octacis-undecaprenyl phosphate + phosphate  (intracellular)
   Genes: Toce_1647

11. UDPMurAc(oyl-L-Ala-D-gamma-Glu-L-Lys-D-Ala-D-Ala):undecaprenyl-phosphate phospho-N-acetylmuramoyl-pentapeptide-transferase, EC 2.7.8.13
   undecaprenyldiphosphonato-N-acetylmuramoyl-L-alanyl-D-gamma-glutamyl-L-lysyl-D-alanyl-D-alanine + UMP(2-) ⇌ UDP-N-acetyl-alpha-D-muramoyl-L-alanyl-gamma-D-glutamyl-L-lysyl-D-alanyl-D-alanine + ditrans,octacis-undecaprenyl phosphate  (intracellular)
   Genes: Toce_0949

12. UDP-N-acetylmuramoyl-L-alanyl-gamma-D-glutamyl-meso-2,6-diaminopimeloyl-D-alanyl-D-alanine:undecaprenyl-phosphate phospho-N-acetylmuramoyl-pentapeptide-transferase, EC 2.7.8.13
   UDP-N-acetylmuramoyl-L-alanyl-D-glutamyl-6-carboxy-L-lysyl-D-alanyl-D-alanine + ditrans,octacis-undecaprenyl phosphate ⇌ N-acetylmuramoyl-L-alanyl-D-glutamyl-meso-2,6-diaminopimelyl-D-alanyl-D-alanine-diphosphoundecaprenol + UMP(2-)  (intracellular)
   Genes: Toce_0949 or MetaCyc_GHIS_960_MONOMER

13. UDP-N-acetyl-D-glucosamine:undecaprenyl-diphospho-N-acetylmuramoyl-L-alanyl-gamma-D-glutamyl-meso-2,6-diaminopimeloyl-D-alanyl-D-alanine 4-beta-N-acetylglucosaminlytransferase, EC 2.4.1.227
   H(+) + N-acetylmuramoyl-L-alanyl-D-glutamyl-meso-2,6-diaminopimelyl-D-alanyl-D-alanine-diphosphoundecaprenyl-N-acetylglucosamine + UDP ⇌ N-acetylmuramoyl-L-alanyl-D-glutamyl-meso-2,6-diaminopimelyl-D-alanyl-D-alanine-diphosphoundecaprenol + UDP-N-acetyl-alpha-D-glucosamine(2-)  (intracellular)
   Genes: Toce_0952 or MetaCyc_GHIS_963_MONOMER

14. Phosphoenolpyruvate:UDP-N-acetyl-D-glucosamine 1-carboxyvinyl-transferase, EC 2.5.1.7
   UDP-N-acetyl-alpha-D-glucosamine(2-) + phosphoenolpyruvate ⇌ UDP-N-acetyl-3-O-(1-carboxylatovinyl)-alpha-D-glucosamine + phosphate  (intracellular)
   Genes: Toce_0954 or Toce_2016 or MetaCyc_GHIS_965_MONOMER or MetaCyc_GHIS_2063_MONOMER

15. UDP-N-acetyl-D-glucosamine:N-acetyl-alpha-D-muramyl(oyl-L-Ala-gamma-D-Glu-L-Lys-D-Ala-D-Ala)-diphosphoundecaprenol 4-beta-N-acetylglucosaminlytransferase, EC 2.4.1.227
   H(+) + undecaprenyldiphosphonato-N-acetyl-(N-acetylglucosaminyl)muramoyl-L-alanyl-gamma-D-glutamyl-L-lysyl-D-alanyl-D-alanine + UDP ⇌ undecaprenyldiphosphonato-N-acetylmuramoyl-L-alanyl-D-gamma-glutamyl-L-lysyl-D-alanyl-D-alanine + UDP-N-acetyl-alpha-D-glucosamine(2-)  (intracellular)
   Genes: Toce_0952 or MetaCyc_GHIS_963_MONOMER

16. ATP:undecaprenol phosphotransferase, EC 2.7.1.66
   H(+) + ADP + ditrans,octacis-undecaprenyl phosphate ⇌ ATP + di-trans,poly-cis-undecaprenol  (intracellular)
   Genes: MetaCyc_GHIS_1679_MONOMER

17. [poly-N-acetyl-D-glucosaminyl-(1->4)-(N-acetyl-D-muramoylpentapeptide)]-diphosphoundecaprenol:[N-acetyl-D-glucosaminyl-(1->4)-N-acetyl-D-muramoylpentapeptide]-diphosphoundecaprenol polysaccharidetransferase, EC 2.4.1.129
   [GlcNAc-(1->4)-Mur2Ac(oyl-L-Ala-g-D-Glu-A2pm-D-Ala-D-Ala)]n-diphosphoundecaprenol + Undecaprenyl diphosphate ⇌ [GlcNAc-(1->4)-Mur2Ac(oyl-L-Ala-g-D-Glu-A2pm-D-Ala-D-Ala)]n-diphosphoundecaprenol + N-acetylmuramoyl-L-alanyl-D-glutamyl-meso-2,6-diaminopimelyl-D-alanyl-D-alanine-diphosphoundecaprenyl-N-acetylglucosamine  (intracellular)
   Genes: Toce_0254

Genes: Toce_0948, MetaCyc_GHIS_959_MONOMER, Toce_0947, MetaCyc_GHIS_958_MONOMER, Toce_0953, MetaCyc_GHIS_964_MONOMER, Toce_0950, MetaCyc_GHIS_961_MONOMER, Toce_0210, Toce_0466, MetaCyc_GHIS_217_MONOMER, MetaCyc_GHIS_474_MONOMER, Toce_0954, Toce_2016, MetaCyc_GHIS_965_MONOMER, MetaCyc_GHIS_2063_MONOMER, Toce_0851, MetaCyc_GHIS_860_MONOMER, Toce_1647, Toce_0952, MetaCyc_GHIS_963_MONOMER, Toce_0949, MetaCyc_GHIS_960_MONOMER, Toce_0254, MetaCyc_GHIS_1679_MONOMER